2014_08_21_two_models (marichards/methanococcus): Exchange and demand reactions
Organism: an organism or community that the file does not name
45 reactions.

Boundary reactions, extracellular space, both ways: Mg; Phosphate; H; K; Na; Fe2; Cl-; Sulfate; Co2; Thiamin; H2O; CO2; Nicotinamide_ribonucleotide; Folate; Ca2; octadecenoate; NH3; Acetate.

Boundary reactions, extracellular space, leaves the system: Nitrate; L-Proline; Taurine; BET; HYXN; Formate; Cytosine; Uracil; Urea; fe3; Zn2; ddca; Cu2; Spermine; Mn2; Dephospho-CoA; Menaquinone_7; Cobinamide; Octadecanoate (n-C18:0); Oxidized_glutathione; Myristic_acid.

Boundary reactions, extracellular space, closed by default: L-Glutamine; O2.

Boundary reactions, cytosol, leaves the system: glycogenn-1; Biomass; EX_Methane.

Boundary reactions, cytosol, enters the system: H2.